Pyruvate metabolism in Rhodopseudomonas palustris (strain BisB18)
Subsystem of Path2Models BMID000000140581, a genome-scale metabolic model of Rhodopseudomonas palustris (strain BisB18). It holds 46 reactions and 110 genes.
The model assigns no subsystems; reactions are grouped by the KEGG pathway of their KEGG reaction, so a group may be only a fragment of its pathway. Arrows are two-way because the pipeline did not curate directions.

reaction | equation | compartment | EC | gene rule | PMID
MNXR341_i: Acetyl-CoA:acetyl-CoA C-acetyltransferase | CoA + acetoacetyl-CoA(4-) ⇌ 2 acetyl-CoA(4-) | intracellular | 2.3.1.16, 2.3.1.9 | RPC_0504 or RPC_0636 or RPC_0641 or RPC_0736 or RPC_0832 or RPC_1050 or RPC_2005 or RPC_2194 or RPC_2228 or RPC_3100 | -
MNXR15075_i: acetyl-CoA:enzyme N6-(dihydrolipoyl)lysine S-acetyltransferase | dihydrolipoylprotein + acetyl-CoA(4-) ⇌ CoA + [Dihydrolipoyllysine-residue acetyltransferase] S-acetyldihydrolipoyllysine | intracellular | 2.3.1.12 | RPC_2492 or RPC_0183 or RPC_2489 or RPC_2490 or RPC_2493 | -
MNXR59470_i: R03270 | H(+) + [Dihydrolipoyllysine-residue acetyltransferase] S-acetyldihydrolipoyllysine + Thiamine diphosphate ⇌ 2-Hydroxyethyl-ThPP + Enzyme N6-(lipoyl)lysine | intracellular | 1.2.4.1 | RPC_2489 or RPC_2490 or RPC_0183 or RPC_2492 or RPC_2493 | -
MNXR59103_i: pyruvate:thiamin diphosphate acetaldehydetransferase (decarboxylating) | H(+) + H(+) + pyruvate + Thiamine diphosphate ⇌ CO(2) + 2-Hydroxyethyl-ThPP | intracellular | 1.2.4.1, 2.2.1.6, 4.1.1.1 | RPC_2489 or RPC_2490 or RPC_1693 or RPC_2090 or RPC_3253 or RPC_3255 or RPC_3491 or RPC_4260 or RPC_0183 or RPC_2492 or RPC_2493 or MetaCyc_GH3E_2518_MONOMER or MetaCyc_GH3E_2519_MONOMER | -
MNXR4383_i: ATP:oxaloacetate carboxy-lyase (transphosphorylating;phosphoenolpyruvate-forming) | CO(2) + ADP + phosphoenolpyruvate ⇌ ATP + oxaloacetate | intracellular | 4.1.1.49 | RPC_0599 or RPC_1684 or MetaCyc_GH3E_607_MONOMER | -
MNXR3464_i: (S)-malate:NAD+ oxidoreductase | H(+) + NADH(2-) + oxaloacetate ⇌ NAD(+) + (S)-malate | intracellular | 1.1.1.299, 1.1.1.37, 1.1.1.38 | RPC_0194 or RPC_4584 or MetaCyc_GH3E_198_MONOMER | -
MNXR2338_i: (S)-malate hydro-lyase (fumarate-forming) | H2O + fumarate(2-) ⇌ (S)-malate | intracellular | 4.2.1.2 | RPC_1533 or RPC_3271 or MetaCyc_GH3E_3313_MONOMER | -
MNXR3471_i: (S)-Malate:NADP+ oxidoreductase(oxaloacetate-decarboxylating) | CO(2) + pyruvate + NADPH ⇌ NADP(+) + (S)-malate | intracellular | 1.1.1.38, 1.1.1.39, 1.1.1.40, 4.1.1.3 | RPC_2337 or MetaCyc_GH3E_1722_MONOMER or MetaCyc_GH3E_2363_MONOMER | -
MNXR3388_i: acetyl-CoA:glyoxylate C-acetyltransferase (thioester-hydrolysing, carboxymethyl-forming) | H2O + acetyl-CoA(4-) + glyoxylate ⇌ H(+) + CoA + (S)-malate | intracellular | 2.3.3.9, 4.1.3.2 | RPC_4022 or MetaCyc_GH3E_4078_MONOMER | -
MNXR3470_i: (S)-malate:NAD+ oxidoreductase (decarboxylating) | NAD(+) + (S)-malate ⇌ NADH(2-) + CO(2) + pyruvate | intracellular | 1.1.1.38, 1.1.1.39, 1.1.1.40, 4.1.1.3 | RPC_2337 or MetaCyc_GH3E_1722_MONOMER | -
MNXR4381_i: phosphate:oxaloacetate carboxy-lyase (adding phosphate;phosphoenolpyruvate-forming) | H(+) + oxaloacetate + phosphate ⇌ CO(2) + H2O + phosphoenolpyruvate | intracellular | 4.1.1.31 | RPC_1684 or RPC_0599 | -
MNXR56605_i: pyruvate:ferredoxin 2-oxidoreductase (CoA-acetylating) | H(+) + CO(2) + reduced ferredoxin + acetyl-CoA(4-) ⇌ CoA + oxidized ferredoxin + pyruvate | intracellular | 1.2.7.-, 1.2.7.1 | RPC_0183 or RPC_1080 or RPC_1163 or RPC_2489 or RPC_2490 or RPC_2492 or RPC_2493 or RPC_2980 or RPC_0704 or MetaCyc_GH3E_707_MONOMER | -
MNXR4545_i: ATP:pyruvate 2-O-phosphotransferase | pyruvate + ATP ⇌ H(+) + ADP + phosphoenolpyruvate | intracellular | 2.7.1.40 | RPC_2956 or RPC_3982 or RPC_2318 or MetaCyc_GH3E_2994_MONOMER or MetaCyc_GH3E_4038_MONOMER | -
MNXR4389_i: ATP:pyruvate,phosphate phosphotransferase | pyruvate + ATP + phosphate ⇌ H(+) + diphosphate(3-) + AMP + phosphoenolpyruvate | intracellular | 2.7.9.1 | RPC_4343 or MetaCyc_GH3E_4409_MONOMER | -
MNXR15015_i: NTP:pyruvate O2-phosphotransferase | pyruvate + ribonucleoside triphosphate ⇌ ribonucleoside diphosphate + phosphoenolpyruvate | intracellular | 2.7.1.40 | RPC_2956 or RPC_3982 | -
MNXR55831_i: GTP:oxaloacetate carboxy-lyase (adding GTP;phosphoenolpyruvate-forming) | H(+) + oxaloacetate + GTP ⇌ CO(2) + GDP(2-) + phosphoenolpyruvate | intracellular | 4.1.1.32 | RPC_0599 or RPC_1684 | -
MNXR57656_i: ITP:oxaloacetate carboxy-lyase (adding ITP; phosphoenolpyruvate-forming) | H(+) + CO(2) + phosphoenolpyruvate + IDP ⇌ ITP(3-) + oxaloacetate | intracellular | 4.1.1.32, 4.1.1.49 | RPC_0599 or RPC_1684 | -
MNXR6946_i: (S)-Lactate:oxaloacetate oxidoreductase | pyruvate + (S)-malate ⇌ (S)-lactate + oxaloacetate | intracellular | 1.1.99.7 | RPC_4115 | -
MNXR3190_i: (S)-Lactate:ferricytochrome-c 2-oxidoreductase | 2 H(+) + pyruvate + 2 ferrocytochrome c ⇌ (S)-lactate + 2 ferricytochrome c | intracellular | 1.1.2.3 | RPC_4115 | -
MNXR1397_i: (R)-Lactate:ferricytochrome-c 2-oxidoreductase | 2 H(+) + pyruvate + 2 ferrocytochrome c ⇌ 2 ferricytochrome c + (R)-lactate | intracellular | 1.1.2.4 | RPC_3276 | -
MNXR3212_i: (R)-Lactate:NAD+ oxidoreductase | H(+) + NADH(2-) + pyruvate ⇌ (R)-lactate + NAD(+) | intracellular | 1.1.1.28 | RPC_4634 or MetaCyc_GH3E_4705_MONOMER | -
MNXR2772_i: (R)-S-Lactoylglutathione hydrolase | H(+) + (R)-lactate + glutathione ⇌ (R)-S-lactoylglutathionate(1-) + H2O | intracellular | 3.1.2.6 | RPC_0508 or MetaCyc_GH3E_515_MONOMER | -
MNXR3231_i: (R)-S-Lactoylglutathione methylglyoxal-lyase (isomerizing) | methylglyoxal + glutathione ⇌ (R)-S-lactoylglutathionate(1-) | intracellular | 4.4.1.5 | RPC_2794 | -
MNXR657_i: Acetaldehyde:NAD+ oxidoreductase | H2O + acetaldehyde + NAD(+) ⇌ 2 H(+) + NADH(2-) + acetate | intracellular | 1.17.1.4, 1.2.1.18, 1.2.1.19, 1.2.1.21, 1.2.1.22, 1.2.1.24, 1.2.1.28, 1.2.1.3, 1.2.1.31, 1.2.1.32, 1.2.1.36, 1.2.1.39, 1.2.1.41, 1.2.1.46, 1.2.1.47, 1.2.1.48, 1.2.1.5, 1.2.1.69, 1.2.1.8, 1.5.1.12 | RPC_1964 or RPC_3193 or MetaCyc_GH3E_695_MONOMER or MetaCyc_GH3E_865_MONOMER or MetaCyc_GH3E_1188_MONOMER or MetaCyc_GH3E_3233_MONOMER or MetaCyc_GH3E_3845_MONOMER | -
MNXR390_i: ATP:acetate phosphotransferase | acetyl phosphate(2-) + ADP ⇌ acetate + ATP | intracellular | 2.7.2.1, 2.7.2.15 | RPC_0642 or RPC_0833 or RPC_1078 or RPC_1180 or RPC_2006 or RPC_3806 or MetaCyc_GH3E_652_MONOMER or MetaCyc_GH3E_845_MONOMER or MetaCyc_GH3E_1091_MONOMER or MetaCyc_GH3E_1194_MONOMER or MetaCyc_GH3E_2031_MONOMER or MetaCyc_GH3E_3860_MONOMER | -
MNXR429_i: Acetyl-CoA hydrolase | H2O + acetyl-CoA(4-) ⇌ H(+) + CoA + acetate | intracellular | 3.1.2.1 | RPC_0254 or MetaCyc_GH3E_258_MONOMER | -
MNXR56306_i: ATP:acetate adenylyltransferase | H(+) + acetate + ATP ⇌ diphosphate(3-) + acetyl AMP | intracellular | 6.2.1.1 | RPC_0042 or RPC_3090 | -
MNXR56276_i: acetyl adenylate:CoA acetyltransferase | H(+) + AMP + acetyl-CoA(4-) ⇌ CoA + acetyl AMP | intracellular | 6.2.1.1 | RPC_0042 or RPC_3090 | -
MNXR8294_i: diphosphate:acetate phosphotransferase | acetyl phosphate(2-) + phosphate ⇌ diphosphate(3-) + acetate | intracellular | 2.7.2.12 | RPC_0642 or RPC_0833 or RPC_1078 or RPC_1180 or RPC_2006 or RPC_3806 | -
MNXR658_i: Acetaldehyde:NADP+ oxidoreductase | H2O + NADP(+) + acetaldehyde ⇌ 2 H(+) + acetate + NADPH | intracellular | 1.2.1.3, 1.2.1.4, 1.2.1.5 | RPC_1964 or RPC_3193 | -
MNXR461_i: Acetyl phosphate phosphohydrolase | H2O + acetyl phosphate(2-) ⇌ H(+) + acetate + phosphate | intracellular | 3.6.1.7 | RPC_3350 | -
MNXR9724_i: Acetate:CoA ligase (ADP-forming) | CoA + acetate + ATP ⇌ acetyl-CoA(4-) + ADP + phosphate | intracellular | 6.2.1.13 | RPC_0042 or RPC_3090 or MetaCyc_GH3E_42_MONOMER | -
MNXR3135_i: acetyl-CoA:3-methyl-2-oxobutanoate C-acetyltransferase (thioester-hydrolysing, carboxymethyl-forming) | H2O + acetyl-CoA(4-) + 3-methyl-2-oxobutanoate ⇌ H(+) + CoA + (2S)-2-isopropylmalate(2-) | intracellular | 2.3.3.13, 4.1.3.12 | RPC_2089 or RPC_3235 or MetaCyc_GH3E_3276_MONOMER | -
MNXR2925_i: acetyl-CoA:2-oxoglutarate C-acetyltransferase (thioester-hydrolysing, carboxymethyl forming) | H2O + 2-oxoglutarate + acetyl-CoA(4-) ⇌ H(+) + (2R)-homocitrate + CoA | intracellular | 2.3.3.14, 4.1.3.21 | RPC_4450 | -
MNXR353_i: acetaldehyde:NAD+ oxidoreductase (CoA-acetylating) | H(+) + NADH(2-) + acetyl-CoA(4-) ⇌ CoA + acetaldehyde + NAD(+) | intracellular | 1.2.1.10 | RPC_4481 or MetaCyc_GH3E_695_MONOMER or MetaCyc_GH3E_865_MONOMER or MetaCyc_GH3E_1188_MONOMER or MetaCyc_GH3E_3233_MONOMER or MetaCyc_GH3E_3845_MONOMER | -
MNXR60456_i: enzyme N6-(dihydrolipoyl)lysine:NAD+ oxidoreductase | H(+) + NADH(2-) + Enzyme N6-(lipoyl)lysine ⇌ dihydrolipoylprotein + NAD(+) | intracellular | 1.8.1.4 | RPC_0183 or RPC_2493 or RPC_0190 or RPC_0191 or RPC_0695 or RPC_0696 or RPC_0697 or RPC_2489 or RPC_2490 or RPC_2492 | -
MNXR3215_i: (S)-Lactate:NAD+ oxidoreductase | H(+) + NADH(2-) + pyruvate ⇌ (S)-lactate + NAD(+) | intracellular | 1.1.1.27 | RPC_4115 or MetaCyc_GH3E_1722_MONOMER | -
MNXR3204_i: (S)-lactaldehyde:NAD+ oxidoreductase | H2O + (S)-lactaldehyde + NAD(+) ⇌ 2 H(+) + NADH(2-) + (S)-lactate | intracellular | 1.2.1.-, 1.2.1.21, 1.2.1.22 | MetaCyc_GH3E_3538_MONOMER | -
MNXR4502_i: acetyl-CoA:phosphate acetyltransferase | CoA + acetyl phosphate(2-) ⇌ acetyl-CoA(4-) + phosphate | intracellular | 2.3.1.8 | RPC_0834 or RPC_2007 or MetaCyc_GH3E_653_MONOMER or MetaCyc_GH3E_846_MONOMER or MetaCyc_GH3E_1092_MONOMER or MetaCyc_GH3E_2032_MONOMER | -
MNXR4175_i: Acetyl-CoA:formate C-acetyltransferase | CoA + pyruvate ⇌ acetyl-CoA(4-) + formate | intracellular | 1.97.1.4, 2.3.1.54 | RPC_1080 or RPC_1163 or RPC_2980 or RPC_0183 or RPC_2489 or RPC_2490 or RPC_2492 or RPC_2493 or MetaCyc_GH3E_1093_MONOMER or MetaCyc_GH3E_1177_MONOMER or MetaCyc_GH3E_3018_MONOMER | -
MNXR358_i: Acetyl-CoA:carbon-dioxide ligase (ADP-forming) | H(+) + malonyl-CoA(5-) + ADP + phosphate ⇌ acetyl-CoA(4-) + ATP + bicarbonate | intracellular | 6.4.1.2 | RPC_0390 or RPC_0528 or RPC_2868 or RPC_2869 | -
MNXR4112_i: Pyruvate:carbon-dioxide ligase (ADP-forming) | pyruvate + ATP + bicarbonate ⇌ H(+) + oxaloacetate + ADP + phosphate | intracellular | 6.4.1.1 | - | -
MNXR3468_i: (S)-malate:NADP+ oxidoreductase | H(+) + oxaloacetate + NADPH ⇌ NADP(+) + (S)-malate | intracellular | 1.1.1.299, 1.1.1.82 | RPC_0194 or RPC_4584 or MetaCyc_GH3E_1722_MONOMER | -
MNXR3932_i: oxaloacetate carboxy-lyase (pyruvate-forming) | H(+) + oxaloacetate ⇌ CO(2) + pyruvate | intracellular | 1.1.1.38, 1.1.1.40, 4.1.1.-, 4.1.1.3 | MetaCyc_GH3E_1068_MONOMER | -
MNXR4414_i: ATP:pyruvate,water phosphotransferase | H2O + pyruvate + ATP ⇌ 2 H(+) + AMP + phosphoenolpyruvate + phosphate | intracellular | 2.7.9.2 | RPC_2956 or RPC_3982 | -
MNXR35686_i: Succinate:ubiquinone oxidoreductase | succinate(2-) + Ubiquinone ⇌ Ubiquinol + fumarate(2-) | intracellular | 1.3.5.1 | RPC_0068 or RPC_0070 or RPC_0071 or RPC_0072 | -

Genes: RPC_1964, RPC_3193, MetaCyc_GH3E_695_MONOMER, MetaCyc_GH3E_865_MONOMER, MetaCyc_GH3E_1188_MONOMER, MetaCyc_GH3E_3233_MONOMER, MetaCyc_GH3E_3845_MONOMER, RPC_2489, RPC_2490, RPC_1693, RPC_2090, RPC_3253, RPC_3255, RPC_3491, RPC_4260, RPC_0183, RPC_2492, RPC_2493, MetaCyc_GH3E_2518_MONOMER, MetaCyc_GH3E_2519_MONOMER, RPC_2956, RPC_3982, RPC_2318, MetaCyc_GH3E_2994_MONOMER, MetaCyc_GH3E_4038_MONOMER, RPC_0190, RPC_0191, RPC_0695, RPC_0696, RPC_0697, RPC_0599, RPC_1684, MetaCyc_GH3E_607_MONOMER, RPC_1533, RPC_3271, MetaCyc_GH3E_3313_MONOMER, RPC_0194, RPC_4584, MetaCyc_GH3E_198_MONOMER, RPC_0504, RPC_0636, RPC_0641, RPC_0736, RPC_0832, RPC_1050, RPC_2005, RPC_2194, RPC_2228, RPC_3100, RPC_2089, RPC_3235, MetaCyc_GH3E_3276_MONOMER, RPC_4450, RPC_4481, RPC_0834, RPC_2007, MetaCyc_GH3E_653_MONOMER, MetaCyc_GH3E_846_MONOMER, MetaCyc_GH3E_1092_MONOMER, MetaCyc_GH3E_2032_MONOMER, RPC_0642, RPC_0833, RPC_1078, RPC_1180, RPC_2006, RPC_3806, MetaCyc_GH3E_652_MONOMER, MetaCyc_GH3E_845_MONOMER, MetaCyc_GH3E_1091_MONOMER, MetaCyc_GH3E_1194_MONOMER, MetaCyc_GH3E_2031_MONOMER, MetaCyc_GH3E_3860_MONOMER, RPC_4343, MetaCyc_GH3E_4409_MONOMER, RPC_2794, RPC_4634, MetaCyc_GH3E_4705_MONOMER, RPC_3276, RPC_0508, MetaCyc_GH3E_515_MONOMER, RPC_1080, RPC_1163, RPC_2980, MetaCyc_GH3E_1093_MONOMER, MetaCyc_GH3E_1177_MONOMER, MetaCyc_GH3E_3018_MONOMER, RPC_2337, MetaCyc_GH3E_1722_MONOMER, MetaCyc_GH3E_2363_MONOMER, RPC_4022, MetaCyc_GH3E_4078_MONOMER, RPC_4115, RPC_0042, RPC_3090, RPC_0254, MetaCyc_GH3E_258_MONOMER, RPC_0390, RPC_0528, RPC_2868, RPC_2869, RPC_3350, RPC_0704, MetaCyc_GH3E_707_MONOMER, MetaCyc_GH3E_42_MONOMER, RPC_0068, RPC_0070, RPC_0071, RPC_0072, MetaCyc_GH3E_3538_MONOMER, MetaCyc_GH3E_1068_MONOMER